MetaCyc:palmitate biosynthesis III in an organism or community that the file does not name
Subsystem of Model Exported from COBRA Toolbox (emilpaulitz/PCM), a genome-scale metabolic model of an organism or community that the file does not name. It holds 4 reactions and 2 genes.

- Adenosine 5-triphosphate [chloroplast] + CoA [chloroplast] + [FA0101] FA 16:0 [outerChloroplastEnvelopeMembrane] => Diphosphate, Pyrophosphate [chloroplast] + Adenosine 5-monophosphate [chloroplast] + [FA0705] CoA 16:0 [Palmitoyl-CoA] [outerChloroplastEnvelopeMembrane]. long chain fatty acyl-CoA synthetase (EC 6.2.1.3), encoded by KIW84_052949 or KIW84_071919.
- Adenosine 5-triphosphate [chloroplast] + CoA [chloroplast] + [FA0101] FA 16:1(7Z) [chloroplastMembrane] => Diphosphate, Pyrophosphate [chloroplast] + Adenosine 5-monophosphate [chloroplast] + [FA0705] CoA 16:1(7Z) [cis-hexadec-7-enoyl-CoA] [chloroplastMembrane]. long chain fatty acyl-CoA synthetase (EC 6.2.1.3), encoded by KIW84_052949 or KIW84_071919.
- Adenosine 5-triphosphate [chloroplast] + CoA [chloroplast] + [FA0101] FA 16:2(7Z,10Z) [chloroplastMembrane] => Diphosphate, Pyrophosphate [chloroplast] + Adenosine 5-monophosphate [chloroplast] + [FA0705] CoA 16:2(7Z,10Z) [(7Z,10Z)-Hexadecadienoyl-CoA] [chloroplastMembrane]. long chain fatty acyl-CoA synthetase (EC 6.2.1.3), encoded by KIW84_052949 or KIW84_071919.
- Adenosine 5-triphosphate [chloroplast] + CoA [chloroplast] + [FA0101] FA 16:3(7Z,10Z,13Z) [chloroplastMembrane] => Diphosphate, Pyrophosphate [chloroplast] + Adenosine 5-monophosphate [chloroplast] + [FA0705] CoA 16:3(7Z,10Z,13Z) [(7Z,10Z,13Z)-Hexadecatrienoyl-CoA] [chloroplastMembrane]. long chain fatty acyl-CoA synthetase (EC 6.2.1.3), encoded by KIW84_052949 or KIW84_071919.